Naphthalene degradation - Lentilactobacillus buchneri NRRL B-30929
KEGG pathway lbh00626
Organism: Lentilactobacillus buchneri NRRL B-30929 (Prokaryotes > Bacteria > Bacilli > Lentilactobacillus)
Projected from a reference pathway through KEGG orthologs, so not all of it need apply to this organism.
Class: Metabolism > Xenobiotics biodegradation and metabolism

Reactions:
  1-Hydroxymethylnaphthalene => 1-Naphthaldehyde. 1-Hydroxymethylnaphthalene + NAD+ <=> 1-Naphthaldehyde + NADH + H+ (R06917, EC 1.1.1.1). Catalysed by acetaldehyde dehydrogenase / alcohol dehydrogenase: Lbuc_2143; alcohol dehydrogenase, propanol-preferring: Lbuc_1196, Lbuc_1324.
  (2-Naphthyl)methanol => 2-Naphthaldehyde. (2-Naphthyl)methanol + NAD+ <=> 2-Naphthaldehyde + NADH + H+ (R06927, EC 1.1.1.1). Catalysed by acetaldehyde dehydrogenase / alcohol dehydrogenase: Lbuc_2143; alcohol dehydrogenase, propanol-preferring: Lbuc_1196, Lbuc_1324.
